AGORA2 Cronobacter sakazakii 696: Pyrimidine catabolism
Organism: Cronobacter sakazakii 696
12 reactions and 16 genes.

- 2-Deoxy-5-hydroxymethylcytidine-5-diphosphate + ATP <-> 2-Deoxy-5-hydroxymethylcytidine-5-triphosphate + ADP in the cytosol. ATP:2-deoxy-5-hydroxymethylcytidine-5-diphosphate phosphotransferase, encoded by ndk [WP_004386973.1].
- 2-Deoxy-5-hydroxymethylcytidine-5-diphosphate + ADP <-> 2-Deoxy-5-hydroxymethylcytidine 5-phosphate + ATP in the cytosol. ATP:5-hydroxymethyldeoxycytidylate phosphotransferase, encoded by WP_007865188.1.
- cytosine + Water + proton -> Ammonium + uracil in the cytosol. Cytosine Deaminase (EC 3.5.4.1), encoded by BN128_RS05220 or WP_007866091.1.
- hydrogenphosphate + Uridine <-> alpha-D-Ribose 1-phosphate + uracil in the cytosol. Pyrimidine-Nucleoside Phosphorylase (Uracil) (EC 2.4.2.2, 2.4.2.3), encoded by BN128_RS21630 or WP_007872637.1.
- Cytidine + Water + proton -> Ammonium + Uridine in the cytosol. Cytidine Deaminase (EC 3.5.4.5), encoded by (WP_007869372.1 or BN128_RS12935) or BN128_RS03595.
- dCTP + 2 Water -> dUMP + Ammonium + Diphosphate in the cytosol. dCTP aminohydrolase (dUMP-forming), encoded by BN128_RS12935 or WP_007869372.1.
- dUMP + Water -> Deoxyuridine + hydrogenphosphate in the cytosol. 5-Nucleotidase (dUMP) (EC 3.1.3.5, 3.1.3.89), encoded by BN128_RS15610.
- Deoxycytidine + Water + proton -> Deoxyuridine + Ammonium in the cytosol. Deoxycytidine Deaminase (EC 3.5.4.5), encoded by (BN128_RS12935 or WP_007869372.1) or BN128_RS03595.
- 5,6-dihydrouracil + Water -> N-carbamoyl-beta-alaninate + proton in the cytosol. Dihydropyrimidinase (5, 6-Dihydrouracil) (EC 3.5.2.2), encoded by BN128_RS09280.
- 5,6-dihydrothymine + Water -> 3-Ureidoisobutyrate + proton in the cytosol. Dihydropyrimidinase (Dihydrothymine) (EC 3.5.2.2), encoded by BN128_RS09280.
- dUTP + Water -> dUMP + proton + Diphosphate in the cytosol. DUTP Diphosphatase (EC 3.6.1.-, 3.6.1.23, 3.6.1.9), encoded by (BN128_RS19840 or dut [WP_014727790.1]) or (WP_007866240.1 or BN128_RS16580 or WP_007870850.1).
- 5-Methylcytosine + Water + proton -> Ammonium + Thymine in the cytosol. 5-Methylcytosine aminohydrolase (EC 3.5.4.1), encoded by BN128_RS05220 or WP_007866091.1.